Pathway: beta-Lactam resistance - Xanthomonas euvesicatoria pv. vesicatoria
KEGG pathway xcv01501
Organism: Xanthomonas euvesicatoria pv. vesicatoria (Prokaryotes > Bacteria > other Gammaproteobacteria > Xanthomonas)
The steps and any description are KEGG's general ones. This genome's genes are matched to them by orthology.
Class: Human Diseases > Drug resistance: antimicrobial

## Interactions and regulation (reference wiring, genes placed by orthology)
- Key: -> activation, -| inhibition, => induced expression, =| repressed expression, --- binding, -+- dissociation, ..> indirect effect, -/- lost interaction, ... state change.
- UDPMurNAc(oyl-L-Ala-D-gamma-Glu-L-Lys-D-Ala-D-Ala) -| ampR
- ampR =| ampC3
- XCV1386 [nagZ] -| blaI (indirect effect)
- blaI =| penP
- ampC3 -| beta-Lactam antibiotics
- beta-Lactam antibiotics -| mrcA; mrdA; ftsI; the complex of XCV2677 [acrB]/XCV3443 [acrB]/XCV3003 [acrB] + XCV3004 [acrA] group (XCV3004 [acrA], XCV2676 [acrA], XCV3444 [acrA], XCV2230 [acrA]) + raxC/oprN9
- beta-Lactam antibiotics -> XCV4014 [ampG]/XCV1842 [ampG] (indirect effect)
- beta-Lactam antibiotics -> XCV0046 [blaR1]
- XCV0046 [blaR1] -| blaI
- XCV4014 [ampG]/XCV1842 [ampG] -> XCV1386 [nagZ] (indirect effect)
- XCV1386 [nagZ] -| ampR (indirect effect)
- penP -| beta-Lactam antibiotics

## Genes
- XCV4014: peptide-acetyl-coenzyme A transporter family protein [K08218]
- XCV1842: putative major facilitator superfamily protein [K08218]
- XCV1386: putative beta glucosaminidase [K01207; EC 3.2.1.52]
- ampR (XCV3294): transcriptional regulator, LysR family [K17850]
- ampC3 (XCV3193): beta-lactamase precursor [K01467; EC 3.5.2.6]
- XCV0046: BlaR1 peptidase M56 family membrane protein [K02172]
- blaI (XCV3481): BlaI transcriptional regulator [K02171]
- penP (XCV3293): beta-lactamase precursor [K17836; EC 3.5.2.6]
- XCV3004: membrane fusion protein [K03585]
- XCV2676: membrane fusion protein [K03585]
- XCV3444: membrane fusion protein [K03585]
- XCV2230: membrane fusion protein [K03585]
- XCV2677: RND superfamily protein [K18138]
- XCV3443: RND superfamily protein [K18138]
- XCV3003: RND superfamily protein [K18138]
- oprN9 (XCV3002): outer membrane efflux protein [K18139]
- raxC (XCV3591): outer membrane efflux protein RaxC [K12340]
- mrcA (XCV3502): Penicillin-binding protein 1A [K05366; EC 2.4.99.28, 3.4.16.4]
- mrdA (XCV0720): Penicillin-binding protein 2 [K05515; EC 3.4.16.4]
- ftsI (XCV0825): cell division protein FtsI [K03587; EC 3.4.16.4]

## Modules complete in this genome
- beta-Lactam resistance, Bla system (M00627)
